Porphyrin and chlorophyll metabolism in Companilactobacillus paralimentarius
Subsystem of Lactobacillus paralimentarius strain KACC 12383 (Tjmoutinho/Lactobacillus), a genome-scale metabolic model of Companilactobacillus paralimentarius. It holds 17 reactions and 3 genes.
The model file names no subsystems; reactions are grouped by the subsystem or pathway that their identifiers have in BiGG, VMH, KEGG or MetaCyc, so a group may be only a fragment of its pathway.

reaction | equation | compartment | EC | gene rule | PMID
rxn06979_c: cobyrinate:L-glutamine amido-ligase (ADP-forming) | 2 H2O + 2 ATP + 2 L-Glutamine + Cobyrinate ⇌ 2 ADP + 2 Phosphate + 2 L-Glutamate + 2 H+ + Cob(II)yrinate diamide | cytosol | 6.3.5.11 | 83526_._5_._peg_._770 | -
rxn06937_c: L-Glutamate:tRNA(Glu) ligase (AMP-forming) | ATP + L-Glutamate + tRNA-Glu → PPi + AMP + H+ + L-Glutamyl-tRNA-Glu | cytosol | 6.1.1.17, 6.1.1.24 | 83526_._5_._peg_._595 | -
rxn02897_c: Nicotinate-nucleotide:dimethylbenzimidazole phospho-D-ribosyltransferase | Nicotinate ribonucleotide + Dimethylbenzimidazole → H+ + Niacin + alpha-Ribazole 5'-phosphate | cytosol | 2.4.2.21 | - | -
rxn03150_c: alpha-ribazole 5-phosphate phosphatase | H2O + alpha-Ribazole 5'-phosphate → Phosphate + alpha-Ribazole | cytosol | 3.1.3.73 | - | -
rxn03538_c: Adenosylcobalamin 5'-phosphate synthase | alpha-Ribazole + Adenosylcobinamide-GDP → H+ + GMP + Calomide | cytosol | 2.7.8.26 | - | -
rxn00224_c: protoheme ferro-lyase (protoporphyrin-forming) | Heme + 2 H+ → Protoporphyrin + Fe2+ | cytosol | 4.99.1.1 | - | -
rxn02304_c: Protoporphyrinogen-IX:oxygen oxidoreductase | 6 H2O + 2 Protoporphyrin → 3 O2 + 2 ProtoporphyrinogenIX | cytosol | 1.3.3.4 | - | -
rxn02303_c: Coproporphyrinogen:oxygen oxidoreductase(decarboxylating) | 2 H2O + 2 CO2 + ProtoporphyrinogenIX → O2 + 2 H+ + CoproporphyrinogenIII | cytosol | 1.3.3.3 | - | -
rxn02288_c: Uroporphyrinogen-III carboxy-lyase | 4 CO2 + CoproporphyrinogenIII → 4 H+ + UroporphyrinogenIII | cytosol | 4.1.1.37 | - | -
rxn02287_c: S-Adenosyl-L-methionine:uroporphyrin-III C-methyltransferase | 2 S-Adenosyl-L-methionine + UroporphyrinogenIII → 2 S-Adenosyl-homocysteine + H+ + Precorrin 2 | cytosol | 2.1.1.107 | - | -
rxn02774_c: S-Adenosyl-L-methionine:uroporphyrin-III C-methyltransferase | NAD + Precorrin 2 → NADH + 2 H+ + Sirohydrochlorin | cytosol | 1.3.1.76 | - | -
rxn02056_c: S-Adenosyl-L-methionine:uroporphyrin-III C-methyltransferase | Sirohydrochlorin + Fe2+ → 2 H+ + Siroheme | cytosol | 4.99.1.4 | - | -
rxn05029_c: ATP:cobinamide Cobeta-adenosyltransferase | ATP + H+ + Cobinamide → Triphosphate + Adenosyl cobinamide | cytosol | 2.5.1.17 | - | -
rxn03536_c: Adenosyl cobinamide kinase | ATP + Adenosyl cobinamide ⇌ ADP + H+ + Adenosyl cobinamide phosphate | cytosol | 2.7.1.156 | 83526_._5_._peg_._1476 | -
rxn04413_c: rxn04413 | GTP + Adenosyl cobinamide ⇌ GDP + H+ + Adenosyl cobinamide phosphate | cytosol | 2.7.1.156 | 83526_._5_._peg_._1476 | -
rxn03537_c: Adenosyl cobinamide phosphate guanyltransferase | GTP + Adenosyl cobinamide phosphate → PPi + H+ + Adenosylcobinamide-GDP | cytosol | 2.7.7.62 | - | -
rxn00056_c: Fe(II):oxygen oxidoreductase | 2 H2O + 4 fe3 → O2 + 4 H+ + 4 Fe2+ | cytosol | 1.16.3.1 | - | -